Pathway: Nitrogen metabolism - Bordetella pertussis CS
KEGG pathway bpc00910
Organism: Bordetella pertussis CS (Prokaryotes > Bacteria > Betaproteobacteria > Bordetella)
Genes are placed on KEGG's reference pathway by orthology. The organism may not use every step.
Class: Metabolism > Energy metabolism

The biological process of the nitrogen cycle is a complex interplay among different microorganisms catalyzing different reactions, where nitrogen is found in various oxidation states ranging from +5 in nitrate to -3 in ammonia. The core nitrogen cycle involves four reduction pathways and two oxidation pathways. Nitrogen fixation is the process of reducing atmospheric molecular nitrogen to ammonia, a biologically useful reduced form incorporated into amino acids and other vital compounds. The ability of fixing atmospheric nitrogen by the nitrogenase enzyme complex is present in restricted prokaryotes (diazotrophs). The other reduction pathways are assimilatory nitrate reduction and dissimilatory nitrate reduction both for conversion to ammonia, and denitrification. Denitrification is a respiration in which nitrate or nitrite is reduced as a terminal electron acceptor under low oxygen or anoxic conditions, producing gaseous nitrogen compounds (N2, NO and N2O) to the atmosphere. The two oxidation pathways are nitrification and anaerobic ammonium oxidation (anammox). Nitrification is the oxidation of ammonia (NH3) with oxygen into nitrite followed by the oxidation of nitrite into nitrate. The first step is performed by ammonia-oxidizing microorganisms (e.g., Nitrosomonas and Nitrosococcus) and the second step by nitrite-oxidizing microorganisms (e.g., Nitrobacter). Anammox is a biochemical process of oxidizing ammonium (NH4+) into dinitrogen gas (N2) using nitrite as an electron acceptor. It occurs in the anammoxosome, a membrane bound compartment inside the cytoplasm, of anammox bacteria (e.g., Planctomycetes).

Reactions:
L-Glutamate <=> Ammonia. L-Glutamate + NAD+ + H2O <=> 2-Oxoglutarate + Ammonia + NADH + H+ (R00243, EC 1.4.1.3). Catalysed by glutamate dehydrogenase (NAD(P)+): gdhA (BPTD_1833).
L-Glutamate <=> Ammonia. L-Glutamate + NADP+ + H2O <=> 2-Oxoglutarate + Ammonia + NADPH + H+ (R00248, EC 1.4.1.13, 1.4.1.3, 1.4.1.4). Catalysed by glutamate dehydrogenase (NAD(P)+): gdhA; glutamate dehydrogenase (NADP+): gdhA (BPTD_0363); glutamate synthase (NADPH) large chain: gltB (BPTD_3698); glutamate synthase (NADPH) small chain: gltD (BPTD_3699).
L-Glutamine => L-Glutamate. 2 L-Glutamate + NADP+ <=> L-Glutamine + 2-Oxoglutarate + NADPH + H+ (R00114, EC 1.4.1.13). Catalysed by glutamate synthase (NADPH) large chain: gltB; glutamate synthase (NADPH) small chain: gltD.
CO2 => HCO3-. HCO3- + H+ <=> CO2 + H2O (R10092, EC 4.2.1.1). Catalysed by carbonic anhydrase: BPTD_3377.
2-Nitropropane => Nitrite. Ethylnitronate + Oxygen + Reduced FMN <=> Acetaldehyde + Nitrite + FMN + H2O (R00025, EC 1.13.12.16). Catalysed by nitronate monooxygenase: BPTD_3263.
Formamide => Ammonia + Formate. Formamide + H2O <=> Formate + Ammonia (R00524, EC 3.5.1.49). Catalysed by formamidase: fmdA (BPTD_1498).
